AGORA2 Escherichia coli HM605: N-glycan degradation
Organism: Escherichia coli HM605
8 reactions and 9 genes.

reaction | equation | compartment | EC | gene rule | PMID
ANANBGANANT: CMP-N-acetylneuraminate:alpha-N-acetylneuraminyl-2,3-beta-D-galactoside alpha-2,8-N-acetylneuraminyltransferase | CMP-N-acetyl-beta-neuraminate(2-) + alpha-N-acetylneuraminosyl-(2->3)-beta-D-galactosyl-(1->4)-beta-D-glucosylceramide(1-) <-> CMP + GD3 + proton | cytosol | - | WP_000347226.1 or ECHM_RS04625 | -
ANANGAANT: CMP-N-acetylneuraminate:alpha-N-acetylneuraminyl-2,3-beta-D-galactoside alpha-2,8-N-acetylneuraminyltransferase | alpha-N-Acetylneuraminyl-2,3-beta-D-galactosyl-R + CMP-N-acetyl-beta-neuraminate(2-) <-> alpha-N-Acetylneuraminyl-2,8-alpha-N-acetylneuraminyl-2,3-beta-D- galactosyl-R + CMP + proton | cytosol | - | WP_000347226.1 or ECHM_RS04625 | -
ANH: Acylneuraminyl hydrolase | N-acetylneuraminate + GT1b <-> GQ1 + Water | cytosol | - | WP_000871492.1 | -
ANMNLH: Acylneuraminyl hydrolase | N-acetylneuraminate + D-galactosyl-N-acylsphingosine + proton <-> N-Acetylneuraminyl-Galactosylceramide + Water | cytosol | - | WP_000871492.1 | -
BGALPPH: beta-L-galactose-1-phosphate phosphohydrolase | D-galactopyranose 1-phosphate + Water <-> L-Galactose + hydrogenphosphate | cytosol | - | WP_001298457.1 | -
DCLMPDOH: Dolichyl-beta-D-mannosyl-phosphate dolichylphosphohydrolase | Dolichyl phosphate D-mannose, human liver homolog + 10 Water <-> dolichyl phosphate(2-) + 10 proton + 10 D-Mannose | cytosol | - | WP_001329855.1 | -
GAGDGGCGH: D-Galactosyl-N-acetyl-D-galactosaminyl-(N-acetylneuraminyl)-D- galactosyl-D-glucosylceramide galactohydrolase | ganglioside GM1 + Water <-> N-Acetyl-D-galactosaminyl-1,4-beta-N-acetylneuraminyl-2,3-alpha-D- galactosyl-1,4-beta-D-glucosylceramide + D-Galactose | cytosol | - | ECHM_RS04930 or WP_000177872.1 | -
GALGGT: UDP-alpha-D-galactose:D-galactosyl-(1->4)-beta-D-glucosyl-R 3-beta-galactosyltransferase | D-Galactosyl-1,4-beta-D-glucosyl-R + UDP-D-galactose(2-) <-> D-Galactosyl-1,3-beta-D-galactosyl-1,4-beta-D-glucosyl-R + proton + UDP | cytosol | - | ECHM_RS05750 or WP_000139678.1 | -